Phenylalanine metabolism in Saccharomyces cerevisiae S288C
Subsystem of The Consensus Genome-Scale Metabolic Model of Yeast (hongzhonglu/digital_cell_course), a genome-scale metabolic model of Saccharomyces cerevisiae S288C. It holds 6 reactions and 10 genes.

1. aldehyde dehydrogenase (2-phenylethanol, NAD) (r_0170), EC 1.1.1.1
   H+ + NADH + phenylacetaldehyde => 2-phenylethanol + NAD  (mitochondrion)
   Genes: ADH4 or ADH3
   Evidence: PMID 12499363

2. phenylpyruvate decarboxylase (r_0854), EC 4.1.1.43
   H+ + keto-phenylpyruvate => carbon dioxide + phenylacetaldehyde  (cytoplasm)
   Genes: ARO10
   Evidence: PMID 12902239
   Note: MetaNetX ID curated (PR #220)

3. aldehyde dehydrogenase (2-phenylethanol, NAD) (r_0169), EC 1.1.1.-, 1.1.1.1, 1.1.1.284
   H+ + NADH + phenylacetaldehyde => 2-phenylethanol + NAD  (cytoplasm)
   Genes: ADH5 or SFA1 or ADH1
   Evidence: PMID 12702265

4. aldehyde dehydrogenase (2-phenylethanol, NADP) (r_0171), EC 1.1.1.2
   H+ + NADPH + phenylacetaldehyde => 2-phenylethanol + NADP(+)  (cytoplasm)
   Genes: ADH7 or ADH6
   Evidence: PMID 11742541, 12423374

5. aldehyde dehydrogenase (phenylacetaldehyde, NAD) (r_0185), EC 1.2.1.3
   H2O + NAD + phenylacetaldehyde => 2 H+ + NADH + phenylacetic acid  (cytoplasm)
   Genes: ALD3 or ALD2
   Evidence: PMID 8801420

6. R06790 (r_4568)
   H+ + phenylacetic acid => 4-hydroxyphenyl acetate  (cytoplasm)
   Note: metabolites observed in metabolomics data (PR #156) | MetaNetX ID curated (PR #220)